AGORA2 Streptococcus mutans SF12: Pentose and glucuronate interconversions
Organism: Streptococcus mutans SF12
12 reactions and 15 genes.

- D-Arabinonate <-> 2-Dehydro-3-deoxy-D-xylonate + H2O in the cytosol. D-Arabinonate hydro-lyase, encoded by WP_002262804.1 or WP_002268138.1.
- L-arabinitol + NADP+ <-> L-arabinose + H+ + NADPH in the cytosol. L-arabinitol:NADP oxidoreductase (EC 1.1.1.21), encoded by SMU105_RS09220.
- L-arabinose <-> L-Ribulose in the cytosol. L-arabinose isomerase (EC 5.3.1.4), encoded by WP_002268411.1 or SMU105_RS00415.
- D-ribose <-> D-ribulose in the cytosol. D ribose aldose ketose isomerase, encoded by SMU105_RS02970.
- phosphate + GDP-L-galactose <-> D-galactopyranose 1-phosphate + GDP + H+ in the cytosol. GDP-L-galactose phosphorylase, encoded by WP_002267854.1.
- gamma-D-Galactonolactone + H2O <-> D-Galactonate + H+ in the cytosol. D-Galactono-1,4-lactone hydroxyacylhydrolase, encoded by WP_002264632.1.
- ATP + D-Galacturonate <-> ADP + D-Galacturonate 1-phosphate in the cytosol. ATP:D-galacturonate 1-phosphotransferase, encoded by WP_002264340.1.
- D-glucuronate <-> D-Fructuronate in the cytosol. glucuronate isomerase (D-glucuronate) (EC 5.3.1.12), encoded by WP_002268276.1.
- D-Galacturonate <-> D-Tagaturonate in the cytosol. glucuronate isomerase (D-galacturonate) (EC 5.3.1.12), encoded by WP_002268276.1.
- L-Ribulose 5-phosphate <-> L-Xylulose 5-phosphate in the cytosol. L-ribulose-5-phosphate 3-epimerase (EC 5.1.3.22, 5.-.-.-), encoded by 857102.3.995_38.peg.
- L-Ribulose 5-phosphate <-> D-xylulose 5-phosphate(2-) in the cytosol. L-ribulose-phosphate 4-epimerase (EC 5.1.3.4), encoded by WP_002263996.1 or SMU105_RS06740.
- aldehydo-D-xylose <-> D-xylulose in the cytosol. xylose isomerase (EC 5.3.1.5), encoded by SMU105_RS02165 or WP_002268226.1.